Cardiolipin Biosynthesis CL(i-12:0/i-13:0/15:0/a-21:0) (SMP0380718)

Organism: Homo sapiens
Category: Metabolite Pathway / Metabolic

Reactions among these elements
1. Dihydroxyacetone phosphate + NADH => Glycerol 3-phosphate + NAD; enzyme: Glycerol-3-phosphate dehydrogenase [NAD(+)], cytoplasmic (GPD1)
2. Isododecanoyl-CoA + Glycerol 3-phosphate => Coenzyme A + LysoPA(i-12:0/0:0); enzyme: Glycerol-3-phosphate acyltransferase (GPAM)
3. LysoPA(i-12:0/0:0) + Isotridecanoyl-CoA => PA(i-12:0/i-13:0) + Coenzyme A; enzyme: 1-Acyl-sn-glycerol-3-phosphate acyltransferase epsilon (AGPAT5)
4. Cytidine triphosphate + PA(i-12:0/i-13:0) => Pyrophosphate + CDP-DG(i-12:0/i-13:0); enzyme: Phosphatidate cytidylyltransferase 2 (CDS2)
5. CDP-DG(i-12:0/i-13:0) + Glycerol 3-phosphate => PGP(i-12:0/i-13:0) + Cytidine monophosphate; enzyme: CDP-diacylglycerol--glycerol-3-phosphate 3-phosphatidyltransferase, mitochondrial (PGS1)

Proteins
Glycerol-3-phosphate dehydrogenase [NAD(+)], cytoplasmic (GPD1, P21695); 1-Acyl-sn-glycerol-3-phosphate acyltransferase epsilon (AGPAT5, Q9NUQ2); Phosphatidate cytidylyltransferase 2 (CDS2, O95674); CDP-diacylglycerol--glycerol-3-phosphate 3-phosphatidyltransferase, mitochondrial (PGS1, Q32NB8); Phosphatidylglycerophosphatase and protein-tyrosine phosphatase 1 (PTPMT1, Q8WUK0); Cardiolipin synthase (CRLS1, Q9UJA2); Glycerol-3-phosphate acyltransferase

Genes in the diagram
GPAM

Metabolites
CDP-DG(i-12:0/i-13:0); Coenzyme A; Cytidine monophosphate; Cytidine triphosphate; Dihydroxyacetone phosphate; Glycerol 3-phosphate; Hydrogen Ion; Isododecanoyl-CoA; Isotridecanoyl-CoA; LysoPA(i-12:0/0:0); NAD; NADH; PA(i-12:0/i-13:0); PG(16:0/16:0); PGP(i-12:0/i-13:0); Phosphate; Pyrophosphate; Water

Summary
Cardiolipin (CL) is an important component of the inner mitochondrial membrane where it constitutes about 20% of the total lipid composition. It is essential for the optimal function of numerous enzymes that are involved in mitochondrial energy metabolism (Wikipedia). Cardiolipin biosynthesis occurs mainly in the mitochondria, but there also exists an alternative synthesis route for CDP-diacylglycerol that takes place in the endoplasmic reticulum. This second route may supplement this pathway. All membrane-localized enzymes are coloured dark green in the image. First, dihydroxyacetone phosphate (or glycerone phosphate) from glycolysis is used by the cytosolic enzyme glycerol-3-phosphate dehydrogenase [NAD(+)] to synthesize sn-glycerol 3-phosphate. Second, the mitochondrial outer membrane enzyme glycerol-3-phosphate acyltransferase esterifies an acyl-group to the sn-1 position of sn-glycerol 3-phosphate to form 1-acyl-sn-glycerol 3-phosphate (lysophosphatidic acid or LPA). Third, the enzyme 1-acyl-sn-glycerol-3-phosphate acyltransferase converts LPA into phosphatidic acid (PA or 1,2-diacyl-sn-glycerol 3-phosphate) by esterifying an acyl-group to the sn-2 position of the glycerol backbone. PA is then transferred to the inner mitochondrial membrane to continue cardiolipin synthesis. Fourth, magnesium-dependent phosphatidate cytidylyltransferase catalyzes the conversion of PA into CDP-diacylglycerol. Fifth, CDP-diacylglycerol--glycerol-3-phosphate 3-phosphatidyltransferase synthesizes phosphatidylglycerophosphate (PGP). Sixth, phosphatidylglycerophosphatase and protein-tyrosine phosphatase dephosphorylates PGP to form phosphatidylglycerol (PG). Last, cardiolipin synthase catalyzes the synthesis of cardiolipin by transferring a phosphatidyl group from a second CDP-diacylglycerol to PG. It requires a divalent metal cation cofactor.

References
PMID 16678169, PMID 21173190, PMID 22409430, PMID 16460752, PMID 24549054, PMID 7772607, PMID 14702039, PMID 17974005